Reactions with no subsystem in an organism or community that the file does not name
Subsystem of m_model_modified (jdtibochab/coralme-models), a genome-scale metabolic model of an organism or community that the file does not name. It holds 32 reactions and 39 genes.

reaction | equation | compartment | EC | gene rule | PMID
5HBZIDS2: 5-hydroxybenzimidazole synthase | 5-amino-1-(5-phospho-D-ribosyl)imidazole [[] → 5-hydroxybenzimidazole [cytosol] + Formate [[] + Ammonium [cytosol] + Phosphate [cytosol] | several | - | - | -
5HBZIDMT: 5-hydroxybenzimidazole methyltransferase | 5-hydroxybenzimidazole + 2 S-Adenosyl-L-methionine + Nicotinamide adenine dinucleotide phosphate - reduced → 2 S-Adenosyl-L-homocysteine + 5,6-Dimethylbenzimidazole + H2O + H+ + Nicotinamide adenine dinucleotide phosphate | cytosol | - | - | -
FDH8 | ferredoxin (oxidized form 4:2) [cytosol] + 2 Formate [[] + Nicotinamide adenine dinucleotide phosphate [cytosol] ⇌ 2 CO2 [cytosol] + ferredoxin (reduced form 4:2) [cytosol] + H+ [cytosol] + Nicotinamide adenine dinucleotide phosphate - reduced [cytosol] | several | - | - | -
CODH_ACS: CODH/Acetyl-CoA synthase (Wood-Ljundahl) | CO2 + Coenzyme A + ferredoxin (reduced form 4:2) + H+ + Methylcorrinoid iron sulfur protein → Acetyl-CoA + Corrinoid Iron sulfur protein + ferredoxin (oxidized form 4:2) + H2O | cytosol | - | CLJU_c37500 and CLJU_c37530 and CLJU_c37550 and CLJU_c37570 and CLJU_c37580 and CLJU_c37590 and CLJU_c37660 and CLJU_c37670 | -
ACALDy | Acetaldehyde + Coenzyme A + Nicotinamide adenine dinucleotide phosphate ⇌ Acetyl-CoA + H+ + Nicotinamide adenine dinucleotide phosphate - reduced | cytosol | - | - | -
METR: Methyltetrahydrofolate:corrinoid/iron-sulfur protein methyltransferase (MeTr) | 5-Methyltetrahydrofolate + Corrinoid Iron sulfur protein ⇌ Methylcorrinoid iron sulfur protein + 5,6,7,8-Tetrahydrofolate | cytosol | - | CLJU_c37560 | -
HYDFDN2r: Ferredoxin NADPH linked hydrogenase | ferredoxin (oxidized form 4:2) + 2 H2 + Nicotinamide adenine dinucleotide phosphate ⇌ ferredoxin (reduced form 4:2) + 3 H+ + Nicotinamide adenine dinucleotide phosphate - reduced | cytosol | - | (CLJU_c14700 and CLJU_c14710 and CLJU_c14720) or (CLJU_c07030 and CLJU_c07040 and CLJU_c07050 and CLJU_c07060 and CLJU_c07070) | -
HYDFDNr: Ferredoxin NADH linked hydrogenase | ferredoxin (reduced form 4:2) + 3 H+ + Nicotinamide adenine dinucleotide - reduced → ferredoxin (oxidized form 4:2) + 2 H2 + Nicotinamide adenine dinucleotide | cytosol | - | (CLJU_c07030 and CLJU_c07040 and CLJU_c07050 and CLJU_c07060 and CLJU_c07070) or (CLJU_c14700 and CLJU_c14710 and CLJU_c14720) | - Closed in the default model.
RNF: Ferredoxin:NAD oxidoreductase ( 2 protons traslocation) | ferredoxin (reduced form 4:2) [cytosol] + 3 H+ [cytosol] + Nicotinamide adenine dinucleotide [cytosol] ⇌ ferredoxin (oxidized form 4:2) [cytosol] + 2 H+ [extracellular space] + Nicotinamide adenine dinucleotide - reduced [cytosol] | several | - | CLJU_c11400 and CLJU_c11410 and CLJU_c11360 and CLJU_c11370 and CLJU_c11390 and CLJU_c11380 | -
HYDN2r | H2 + Nicotinamide adenine dinucleotide phosphate → H+ + Nicotinamide adenine dinucleotide phosphate - reduced | cytosol | - | - | - Closed in the default model.
HYDNr | H2 + Nicotinamide adenine dinucleotide → H+ + Nicotinamide adenine dinucleotide - reduced | cytosol | - | - | - Closed in the default model.
HYDFDi: Official Name Ferredoxin hydrogenase | ferredoxin (reduced form 4:2) + 2 H+ → ferredoxin (oxidized form 4:2) + H2 | cytosol | - | CLJU_c37220 or (CLJU_c17280 and CLJU_c17270) or CLJU_c20290 | - Closed in the default model.
APSPr: adenosine 5'-phosphosulfate reductase; | Adenosine 5'-phosphosulfate + Reduced thioredoxin ⇌ AMP + 2 H+ + Sulfite + Oxidized thioredoxin | cytosol | - | - | -
ATPS4r: ATP synthase (four protons for one ATP) | ADP [cytosol] + 4 H+ [extracellular space] + Phosphate [cytosol] ⇌ ATP [cytosol] + H2O [cytosol] + 3 H+ [cytosol] | several | 3.6.3.14 | (CLJU_c02370 and CLJU_c02380 and CLJU_c02390) and (CLJU_c02400 and CLJU_c02410 and CLJU_c02420 and CLJU_c02430 and CLJU_c02440) and CLJU_c02360 | -
BUTKr: butyrate kinase | ATP + Butyrate (n-C4:0) → ADP + Butanoyl phosphate | cytosol | 2.7.2.7 | - | - Closed in the default model.
CYRDAR: cob(II)yrinic acid a,c-diamide reductase | 2 Cob(II)yrinate a,c diamide + Nicotinamide adenine dinucleotide - reduced → 2 Cob(I)yrinate a,c diamide + H+ + Nicotinamide adenine dinucleotide | cytosol | - | - | -
G3PCT: glycerol-3-phosphate cytidylyltransferase | CTP + Glycerol 3-phosphate + H+ → CDPglycerol + Diphosphate | cytosol | 2.7.7.39 | - | -
TECAS_CL: glycerol techoic acid synthesis (D-ala, n=25) | 25 D-Alanine + 25 ATP + 25 CDPglycerol + UDP-N-acetyl-D-mannosamine → 25 AMP + 25 CMP + 26 H+ + 25 Diphosphate + glycerol teichoic acid (n=25), unlinked, D-ala (specific CL) + UDP | cytosol | - | - | -
G5SADr: L-glutamate 5-semialdehyde dehydratase, reversible | L-Glutamate 5-semialdehyde ⇌ 1-Pyrroline-5-carboxylate + H2O + H+ | cytosol | - | - | -
PBUTT: phosphate butyryltransferase | Butanoyl-CoA + Phosphate → Butanoyl phosphate + Coenzyme A | cytosol | 2.3.1.19 | - | - Closed in the default model.
STPT2: threonine phosphotransferase | O-Phospho-L-serine + L-Threonine → L-Serine + L-Threonine O-3-phosphate | cytosol | - | - | - Closed in the default model.
BMOGDS | bmoco + 2 GTP + 2 H+ ⇌ bmocogdp + 2 Diphosphate | cytosol | - | - | -
DHORD_NAD: Dihydoorotic acid dehydrogenase | (S)-Dihydroorotate + Nicotinamide adenine dinucleotide → Nicotinamide adenine dinucleotide - reduced + Orotate | cytosol | 1.3.1.14 | - | -
GAPDy: Glyceraldehyde-3-phosphate dehydrogenase (NADP) | Glyceraldehyde 3-phosphate + Nicotinamide adenine dinucleotide phosphate + Phosphate → 3-Phospho-D-glyceroyl phosphate + H+ + Nicotinamide adenine dinucleotide phosphate - reduced | cytosol | - | - | - Closed in the default model.
LTHRK: L threonine kinase | ATP + L-Threonine → ADP + H+ + L-Threonine O-3-phosphate | cytosol | 2.7.1.177 | - | -
TMDPK: Thiamine diphosphokinase | ATP + Thiamin → AMP + H+ + Thiamine diphosphate | cytosol | 2.7.6.2 | - | -
D-LACt2: CLJU_c21610 | H+ [extracellular space] + D-Lactate [extracellular space] → H+ [cytosol] + D-Lactate [cytosol] | several | - | - | -
TYRt2r: L tyrosine reversible transport via proton symport | H+ [extracellular space] + L-Tyrosine [extracellular space] → H+ [cytosol] + L-Tyrosine [cytosol] | several | - | CLJU_c24250 | -
5DOAN: 5'-deoxyadenosine nuclosidase | 5'-Deoxyadenosine + H2O → 5'-deoxyribose + Adenine | cytosol | - | CLJU_c10700 | -
BTDD__RRx: (R,R)-butanediol dehydrogenase (NADPH) | (R,R)-2,3-Butanediol + Nicotinamide adenine dinucleotide phosphate ⇌ (R)-Acetoin + H+ + Nicotinamide adenine dinucleotide phosphate - reduced | cytosol | - | - | -
BTDD-RRx | (R)-Acetoin + H+ + Nicotinamide adenine dinucleotide phosphate - reduced → (R,R)-2,3-Butanediol + Nicotinamide adenine dinucleotide phosphate | cytosol | - | CLJU_c23220 | -
BTDt-RR | (R,R)-2,3-Butanediol [cytosol] → (R,R)-2,3-Butanediol [extracellular space] | several | - | - | -